Tyrosine, Tryptophan, and Phenylalanine Metabolism in an organism or community that the file does not name
Subsystem of Cup4G11_base (Unsaif/metabolic_modelling_advancements), a genome-scale metabolic model of an organism or community that the file does not name. It holds 21 reactions and 34 genes.
The model file names no subsystems; reactions are grouped by the subsystem or pathway that their identifiers have in BiGG, VMH, KEGG or MetaCyc, so a group may be only a fragment of its pathway.

1. 3-deoxy-D-arabino-heptulosonate 7-phosphate synthetase, EC 2.5.1.54
   D-Erythrose 4-phosphate + H2O + Phosphoenolpyruvate → 2-Dehydro-3-deoxy-D-arabino-heptonate 7-phosphate + Phosphate  (cytosol)
   Genes: WP_043344840.1

2. 3-dehydroquinate synthase, EC 4.2.3.4
   2-Dehydro-3-deoxy-D-arabino-heptonate 7-phosphate → 3-Dehydroquinate + Phosphate  (cytosol)
   Genes: WP_043350279.1 or WP_043356818.1

3. 3-dehydroquinate dehydratase, irreversible, EC 4.2.1.10
   3-Dehydroquinate → 3-Dehydroshikimate + H2O  (cytosol)
   Genes: WP_043352322.1 or WP_043356023.1

4. Shikimate dehydrogenase, EC 1.1.1.282
   3-Dehydroshikimate + H+ + NADPH ⇌ NADP+ + Shikimate  (cytosol)
   Genes: WP_043346038.1 or WP_043356022.1 or WP_052494688.1

5. Shikimate kinase, EC 2.7.1.71
   ATP + Shikimate → ADP + H+ + Shikimate 5-phosphate  (cytosol)
   Genes: WP_043345290.1 or WP_043350282.1 or WP_043356818.1

6. 3-phosphoshikimate 1-carboxyvinyltransferase, EC 2.5.1.19
   Phosphoenolpyruvate + Shikimate 5-phosphate ⇌ 5-O-(1-Carboxyvinyl)-3-phosphoshikimate + Phosphate  (cytosol)
   Genes: WP_043351366.1

7. Chorismate synthase, EC 4.2.3.5
   5-O-(1-Carboxyvinyl)-3-phosphoshikimate → Chorismate + Phosphate  (cytosol)
   Genes: WP_043345004.1

8. Anthranilate synthase, EC 4.1.3.27
   Chorismate + L-Glutamine → Anthranilate + L-Glutamate + H+ + Pyruvate  (cytosol)
   Genes: WP_043349930.1 and WP_043349933.1

9. Anthranilate phosphoribosyltransferase, EC 2.4.2.18
   Anthranilate + 5-Phospho-alpha-D-ribose 1-diphosphate → Diphosphate + N-(5-Phospho-D-ribosyl)anthranilate  (cytosol)
   Genes: WP_043343384.1 or WP_043352341.1

10. Phosphoribosylanthranilate isomerase (irreversible), EC 5.3.1.24
   N-(5-Phospho-D-ribosyl)anthranilate → 1-(2-Carboxyphenylamino)-1-deoxy-D-ribulose 5-phosphate  (cytosol)
   Genes: WP_043347993.1

11. Indole-3-glycerol-phosphate synthase, EC 4.1.1.48
   1-(2-Carboxyphenylamino)-1-deoxy-D-ribulose 5-phosphate + H+ → C'-(3-Indolyl)-glycerol 3-phosphate + CO2 + H2O  (cytosol)
   Genes: WP_043349935.1

12. Tryptophan synthase (indoleglycerol phosphate), EC 4.2.1.20
   C'-(3-Indolyl)-glycerol 3-phosphate + L-Serine → Glyceraldehyde 3-phosphate + H2O + L-Tryptophan  (cytosol)
   Genes: WP_043347986.1 and WP_043347992.1

13. Tryptophan synthase (indoleglycerol phosphate), EC 4.2.1.20
   C'-(3-Indolyl)-glycerol 3-phosphate → Glyceraldehyde 3-phosphate + Indole  (cytosol)
   Genes: WP_043347986.1

14. Tryptophan synthase (indole), EC 4.2.1.20
   Indole + L-Serine → H2O + L-Tryptophan  (cytosol)
   Genes: WP_043347992.1

15. Phenylalanine transaminase, EC 2.6.1.9
   2-Oxoglutarate + L-Phenylalanine ⇌ L-Glutamate + Phenylpyruvate  (cytosol)
   Genes: WP_043343225.1 or WP_043343234.1 or WP_043343522.1 or WP_043344808.1 or WP_043344875.1 or WP_043348101.1 or WP_043351363.1 or WP_043352803.1 or WP_043356209.1 or WP_043356309.1 or WP_043356872.1 or WP_052495210.1

16. Tyrosine transaminase, EC 2.6.1.1, 2.6.1.5, 2.6.1.57
   2-Oxoglutarate + L-Tyrosine ⇌ 3-(4-Hydroxyphenyl)pyruvate + L-Glutamate  (cytosol)
   Genes: WP_043343225.1 or WP_043343234.1 or WP_043343522.1 or WP_043344808.1 or WP_043344875.1 or WP_043351363.1 or WP_043352803.1 or WP_043356309.1 or WP_043356872.1 or WP_052495210.1

17. Indolepyruvate ferredoxin oxidoreductase (phenylpyvurate)
   CoA + Phenylpyruvate + Ferredoxin (oxidized form 4:2) ⇌ CO2 + H+ + Phenylacetyl-CoA + Ferredoxin (reduced form 4:2)  (cytosol)

18. Chorismate mutase, EC 5.4.99.5
   Chorismate → Prephenate  (cytosol)
   Genes: WP_043344480.1

19. Prephenate dehydrogenase, EC 1.3.1.12
   NAD+ + Prephenate → 3-(4-Hydroxyphenyl)pyruvate + CO2 + NADH  (cytosol)
   Genes: WP_043351365.1

20. Prephenate dehydratase, EC 4.2.1.91
   H+ + Prephenate → CO2 + H2O + Phenylpyruvate  (cytosol)
   Genes: WP_043344480.1

21. Quinate dehydrogenase, EC 1.1.1.282
   NAD+ + Quinate ⇌ 3-Dehydroquinate + 2 H+ + NADH  (cytosol)
   Genes: WP_043356022.1